Nicotinate and nicotinamide metabolism in Saccharomyces cerevisiae S288C
Subsystem of Model Exported from COBRA Toolbox (hongzhonglu/yeast_GEM_multi_omics_analysis), a genome-scale metabolic model of Saccharomyces cerevisiae S288C. It holds 21 reactions and 20 genes.

reaction | equation | compartment | EC | gene rule | PMID
r_0076: 5'-nucleotidase (CMP) | CMP + H2O → cytidine + phosphate | cytoplasm | - | PHM8 or SDT1 | -
r_0078: 5'-nucleotidase (UMP) | H2O + UMP → phosphate + uridine | cytoplasm | - | PHM8 or SDT1 | -
r_0764: NAD diphosphatase | H2O + NAD → AMP + 2 H+ + NMN | cytoplasm | - | NPY1 | -
r_0765: NAD kinase | ATP + NAD → ADP + H+ + NADP(+) | cytoplasm | - | YEF1 or UTR1 | -
r_0766: NAD kinase | ATP + NAD → ADP + H+ + NADP(+) | cytoplasm | - | YEF1 or UTR1 or POS5 | -
r_0767: NAD nucleosidase nuclear | H2O + NAD → ADP-ribose + H+ + nicotinamide | cytoplasm | - | SIR2 or HST4 or HST1 or HST3 or HST2 | -
r_0769: NAD synthase | ATP + deamido-NAD(+) + H2O + L-glutamine ⇌ AMP + diphosphate + H+ + L-glutamate + NAD | cytoplasm | - | QNS1 | -
r_0771: NADH kinase | ATP + NADH → ADP + H+ + NADPH | cytoplasm | - | YEF1 or UTR1 | -
r_0772: NADH kinase mitochondrial | ATP + NADH → ADP + H+ + NADPH | cytoplasm | - | YEF1 or UTR1 or POS5 | -
r_0775: NAPRtase | ATP + H+ + nicotinate + PRPP → ADP + diphosphate + nicotinic acid D-ribonucleotide + phosphate | cytoplasm | - | NPT1 | -
r_0783: nicotinamide-nucleotide adenylyltransferase | ATP + H+ + NMN → diphosphate + NAD | cytoplasm | - | POF1 or NMA1 | -
r_0784: nicotinamide-nucleotide adenylyltransferase | ATP + H+ + NMN → diphosphate + NAD | cytoplasm | - | NMA2 or NMA1 | -
r_0786: nicotinate-nucleotide diphosphorylase (carboxylating) | 2 H+ + PRPP + quinolinate → CO2 + diphosphate + nicotinic acid D-ribonucleotide | cytoplasm | - | BNA6 | -
r_0785: nicotinate-nucleotide adenylyltransferase | ATP + H+ + nicotinic acid D-ribonucleotide → deamido-NAD(+) + diphosphate | cytoplasm | - | NMA2 or NMA1 | -
r_0768: NAD synthase | ATP + deamido-NAD(+) + H2O + L-glutamine → AMP + diphosphate + H+ + L-glutamate + NAD | cytoplasm | - | QNS1 | -
r_0787: nicotinate-nucleotide diphosphorylase (carboxylating) | 2 H+ + PRPP + quinolinate → CO2 + diphosphate + nicotinic acid D-ribonucleotide | cytoplasm | - | BNA6 | -
r_0943: purine-nucleoside phosphorylase | nicotinamide riboside + phosphate → alpha-D-ribose 1-phosphate(2-) + H+ + nicotinamide | cytoplasm | - | PNP1 | -
r_0781: nicotinamidase | H2O + nicotinamide → ammonium + nicotinate | cytoplasm | - | PNC1 | -
r_0774: NAPRtase | ATP + H+ + nicotinate + PRPP → ADP + diphosphate + nicotinic acid D-ribonucleotide + phosphate | cytoplasm | - | NPT1 | -
r_0782: nicotinamide N-methyltransferase | nicotinamide + S-adenosyl-L-methionine → 1-methylnicotinamide + S-adenosyl-L-homocysteine | cytoplasm | - | NNT1 | -
r_4759: deamino-NAD diphosphatase | H2O + deamido-NAD(+) → AMP + 2 H+ + nicotinic acid D-ribonucleotide | cytoplasm | - | NPY1 | -